One subsystem of ecModel (SysBioChalmers/EnzymeConstrained_humanModels), a genome-scale metabolic model of Homo sapiens: 24 reactions and 12 genes.

reaction | equation | compartment | EC | gene rule | PMID
(arm) | H+ + L-arabinose + NADPH → pmet_HMR_8341 | cytosol | - | AKR7A2 or AKR1B1 or AKR1A1 | -
(No1) | pmet_HMR_8341 [cytosol] + 1.5518e-06 prot_O43488 [extracellular] → L-arabitol [cytosol] + NADP+ [cytosol] | several | - | AKR7A2 | -
(reversible) | L-arabitol + NAD+ → H+ + L-xylulose + NADH | cytosol | - | - | -
HMR_8342 | H+ + L-xylulose + NADH → L-arabitol + NAD+ | cytosol | - | - | -
(No1) | H+ [cytosol] + L-xylulose [cytosol] + NADPH [cytosol] + 0.00018519 prot_Q7Z4W1 [extracellular] → NADP+ [cytosol] + xylitol [cytosol] | several | - | DCXR | -
(arm) | NAD+ + xylitol → pmet_HMR_4591 | cytosol | - | PECR or MECR | -
(No1) | pmet_HMR_4591 [cytosol] + 8.7627e-05 prot_Q9BY49 [extracellular] → H+ [cytosol] + L-xylulose [cytosol] + NADH [cytosol] | several | - | PECR | -
(No2) | pmet_HMR_4591 [cytosol] + 7.8006e-07 prot_Q9BV79 [extracellular] → H+ [cytosol] + L-xylulose [cytosol] + NADH [cytosol] | several | - | MECR | -
(No1) | NAD+ [cytosol] + xylitol [cytosol] + 0.00010288 prot_Q00796 [extracellular] → D-xylulose [cytosol] + H+ [cytosol] + NADH [cytosol] | several | - | SORD | -
(reversible) (No1) | ATP [cytosol] + D-xylulose [cytosol] + 7.9365e-06 prot_O75191 [extracellular] → ADP [cytosol] + D-xylulose-5-phosphate [cytosol] + H+ [cytosol] | several | - | XYLB | -
(No1) | ADP [cytosol] + D-xylulose-5-phosphate [cytosol] + H+ [cytosol] + 7.9365e-06 prot_O75191 [extracellular] → ATP [cytosol] + D-xylulose [cytosol] | several | - | XYLB | -
(reversible) (No1) | NADP+ [cytosol] + xylitol [cytosol] + 1.9425e-06 prot_P15121 [extracellular] → D-xylose [cytosol] + H+ [cytosol] + NADPH [cytosol] | several | - | AKR1B1 | -
(No1) | D-xylose [cytosol] + H+ [cytosol] + NADPH [cytosol] + 0.0001634 prot_P15121 [extracellular] → NADP+ [cytosol] + xylitol [cytosol] | several | - | AKR1B1 | -
(No2) | 1.9425e-06 prot_P15121 [extracellular] + pmet_HMR_8341 [cytosol] → L-arabitol [cytosol] + NADP+ [cytosol] | several | - | AKR1B1 | -
(No3) | 4.2735e-05 prot_P14550 [extracellular] + pmet_HMR_8341 [cytosol] → L-arabitol [cytosol] + NADP+ [cytosol] | several | - | AKR1A1 | -
(No1) | ATP [cytosol] + D-ribulose [cytosol] + 2.8345e-05 prot_Q9H477 [extracellular] → ADP [cytosol] + H+ [cytosol] + ribulose-5-phosphate [cytosol] | several | - | RBKS | -
(No1) | H2O [cytosol] + UDP-glucuronate [cytosol] + 5.0875e-08 prot_Q9Y673 [extracellular] → D-glucuronate 1-phosphate [cytosol] + 2 H+ [cytosol] + UMP [cytosol] | several | - | ALG5 | -
(No1) | H2O [cytosol] + UDP-glucuronate [cytosol] + 0.00016437 prot_Q8NBZ7 [extracellular] → glucuronate [cytosol] + H+ [cytosol] + UDP [cytosol] | several | - | UXS1 | -
(No1) | glucuronate [cytosol] + H+ [cytosol] + NADPH [cytosol] + 4.2735e-05 prot_P14550 [extracellular] → L-gulonate [cytosol] + NADP+ [cytosol] | several | - | AKR1A1 | -
(reversible) (No1) | L-gulonate [cytosol] + NAD+ [cytosol] + 3.7538e-05 prot_Q9Y2S2 [extracellular] → 3-dehydro-L-gulonate [cytosol] + H+ [cytosol] + NADH [cytosol] | several | - | CRYL1 | -
(No1) | 3-dehydro-L-gulonate [cytosol] + H+ [cytosol] + NADH [cytosol] + 3.7538e-05 prot_Q9Y2S2 [extracellular] → L-gulonate [cytosol] + NAD+ [cytosol] | several | - | CRYL1 | -
(reversible) (No1) | L-gulonate [cytosol] + NADP+ [cytosol] + 2.0839e-07 prot_P14550 [extracellular] → glucuronate [cytosol] + H+ [cytosol] + NADPH [cytosol] | several | - | AKR1A1 | -
(No1) | glucuronate [endoplasmic reticulum] + H+ [endoplasmic reticulum] + NADPH [endoplasmic reticulum] + 4.2735e-05 prot_P14550 [extracellular] → L-gulonate [endoplasmic reticulum] + NADP+ [endoplasmic reticulum] | several | - | AKR1A1 | -
(reversible) (No1) | L-gulonate [endoplasmic reticulum] + NADP+ [endoplasmic reticulum] + 2.0839e-07 prot_P14550 [extracellular] → glucuronate [endoplasmic reticulum] + H+ [endoplasmic reticulum] + NADPH [endoplasmic reticulum] | several | - | AKR1A1 | -

Genes: DCXR, PECR, MECR, AKR1B1, SORD, XYLB, AKR7A2, AKR1A1, CRYL1, RBKS, ALG5, UXS1

Subsystem: Pentose and glucuronate interconversions